Pentose phosphate pathway in Staphylococcus aureus subsp aureus 3989
Subsystem of AGORA2 Staphylococcus aureus subsp aureus 3989, a genome-scale metabolic model of Staphylococcus aureus subsp aureus 3989, version 2.01. It holds 20 reactions and 19 genes.

1. Deoxyribokinase (DRBK), EC 2.7.1.15
   ATP + 2-deoxy-D-ribose → 2-deoxy-D-ribose 5-phosphate(2-) + ADP + H+  (cytosol)
   Genes: B706_RS0105365

2. 2-Deoxy-D-ribose-5-phosphate acetaldehyde-lyase (DRPAr), EC 4.1.2.4
   2-deoxy-D-ribose 5-phosphate(2-) ⇌ Acetaldehyde + Glyceraldehyde 3-phosphate  (cytosol)
   Genes: B706_RS0111840 or B706_RS0106815

3. Transaldolase (TALA), EC 2.2.1.2
   Glyceraldehyde 3-phosphate + Sedoheptulose 7-phosphate ⇌ D-Erythrose 4-phosphate + D-Fructose 6-phosphate  (cytosol)
   Genes: 1221453.3.2501_41.peg

4. Sedoheptulose 1,7-bisphosphate D-glyceraldehyde-3-phosphate-lyase (FBA3), EC 4.1.2.13
   Sedoheptulose 1,7-bisphosphate ⇌ Dihydroxyacetone phosphate + D-Erythrose 4-phosphate  (cytosol)
   Genes: B706_RS0106740 or B706_RS0111275

5. Transketolase (TKT2), EC 2.2.1.1
   D-Erythrose 4-phosphate + D-xylulose 5-phosphate(2-) ⇌ D-Fructose 6-phosphate + Glyceraldehyde 3-phosphate  (cytosol)
   Genes: 1221453.3.2421_42.peg

6. Transketolase (TKT1), EC 2.2.1.1
   alpha-D-Ribose 5-phosphate + D-xylulose 5-phosphate(2-) ⇌ Glyceraldehyde 3-phosphate + Sedoheptulose 7-phosphate  (cytosol)
   Genes: 1221453.3.2421_42.peg

7. ATPSedoheptulose 7-phosphate 1-phosphotransferase (PFK_3), EC 2.7.1.11
   ATP + Sedoheptulose 7-phosphate → ADP + H+ + Sedoheptulose 1,7-bisphosphate  (cytosol)
   Genes: B706_RS0110695

8. 2-Deoxy-D-Ribose 1-Phosphate 1, 5-Phosphomutase Ec:5.4.2.7 (r0570)
   2-Deoxy-D-ribose 1-phosphate ⇌ 2-deoxy-D-ribose 5-phosphate(2-)  (cytosol)
   Genes: B706_RS0104705

9. glucose 6-phosphate dehydrogenase (G6PDH2)
   D-Glucose 6-phosphate + NADP+ → 6-phospho-D-glucono-1,5-lactone + H+ + NADPH  (cytosol)
   Genes: B706_RS0109710

10. 6-Phosphogluconolactonase (PGL), EC 3.1.1.31
   6-phospho-D-glucono-1,5-lactone + H2O → 6-Phospho-D-gluconate + H+  (cytosol)
   Genes: 1221453.3.360_32.peg

11. Phosphogluconate Dehydrogenase (GND), EC 1.1.1.351, 1.1.1.44
   6-Phospho-D-gluconate + NADP+ → CO2 + NADPH + D-ribulose 5-phosphate(2-)  (cytosol)
   Genes: 1221453.3.1779_18.peg

12. Ribulose 5-Phosphate 3-Epimerase (RPE), EC 5.1.3.1
   D-ribulose 5-phosphate(2-) ⇌ D-xylulose 5-phosphate(2-)  (cytosol)
   Genes: B706_RS0112560

13. Ribose-5-Phosphate Isomerase (RPI), EC 5.3.1.6
   alpha-D-Ribose 5-phosphate ⇌ D-ribulose 5-phosphate(2-)  (cytosol)
   Genes: B706_RS0100770

14. gluconokinase (GNK), EC 2.7.1.12
   ATP + D-gluconate → 6-Phospho-D-gluconate + ADP + H+  (cytosol)
   Genes: B706_RS0111810

15. Phosphopentomutase (PPM), EC 5.4.2.-, 5.4.2.2, 5.4.2.7
   alpha-D-Ribose 1-phosphate ⇌ alpha-D-Ribose 5-phosphate  (cytosol)
   Genes: B706_RS0104705

16. Phosphoribosylpyrophosphate Synthetase (PRPPS), EC 2.7.6.1
   ATP + alpha-D-Ribose 5-phosphate ⇌ AMP + H+ + 5-Phospho-alpha-D-ribose 1-diphosphate  (cytosol)
   Genes: B706_RS0107280

17. Ribokinase (RBK), EC 2.7.1.15
   ATP + D-ribose → ADP + H+ + alpha-D-Ribose 5-phosphate  (cytosol)
   Genes: B706_RS0105365

18. D-Ribulokinase (RBK_D), EC 2.7.1.47
   ATP + D-ribulose → ADP + H+ + D-ribulose 5-phosphate(2-)  (cytosol)
   Genes: B706_RS0107580

19. L-ribulokinase (L-ribulose) (RBK_L1), EC 2.7.1.16
   ATP + L-Ribulose → ADP + H+ + L-Ribulose 5-phosphate  (cytosol)
   Genes: B706_RS0107580

20. Xylitol Dehydrogenase (D-Xyulose-Forming) (XYLTD_Dr), EC 1.1.1.9
   NAD+ + xylitol ⇌ H+ + NADH + D-xylulose  (cytosol)
   Genes: B706_RS0105270 or B706_RS0105290

Genes: B706_RS0105365, B706_RS0111840, B706_RS0106815, B706_RS0106740, B706_RS0111275, B706_RS0109710, 1221453.3.1779_18.peg, B706_RS0111810, B706_RS0110695, 1221453.3.360_32.peg, B706_RS0104705, B706_RS0107280, B706_RS0107580, B706_RS0112560, B706_RS0100770, 1221453.3.2501_41.peg, 1221453.3.2421_42.peg, B706_RS0105270, B706_RS0105290